Porphyrin and chlorophyll metabolism in Clostridium sp. CAG:354
Subsystem of 1262799.0 (lanl/friendlyNets), a genome-scale metabolic model of Clostridium sp. CAG:354. It holds 13 reactions and 1 gene.
The model file names no subsystems; reactions are grouped by the subsystem or pathway that their identifiers have in BiGG, VMH, KEGG or MetaCyc, so a group may be only a fragment of its pathway.

1. L-Glutamate:tRNA(Glu) ligase (AMP-forming), EC 6.1.1.17, 6.1.1.24
   tRNA-Glu + ATP + L-Glutamate → L-Glutamyl-tRNA-Glu + PPi + AMP + H+  (cytosol)
   Genes: CDE10438.1 or CDE10438.1

2. 5-aminolevulinate hydro-lyase (adding 5-aminolevulinate and cyclizing; porphobilinogen-forming), EC 4.2.1.24
   2 5-Aminolevulinate → 2 H2O + H+ + Porphobilinogen  (cytosol)

3. porphobilinogen:(4-[2-carboxyethyl]-3-[carboxymethyl]pyrrol-2-yl)methyltransferase (hydrolysing), EC 2.5.1.61, 4.3.1.8
   4 Porphobilinogen + H2O → Hydroxymethylbilane + 4 NH3  (cytosol)

4. Hydroxymethylbilane hydro-lyase(cyclizing), EC 4.2.1.75
   Hydroxymethylbilane → UroporphyrinogenIII + H2O  (cytosol)

5. S-Adenosyl-L-methionine:uroporphyrin-III C-methyltransferase, EC 2.1.1.107
   2 S-Adenosyl-L-methionine + UroporphyrinogenIII → 2 S-Adenosyl-homocysteine + H+ + Precorrin 2  (cytosol)

6. S-Adenosyl-L-methionine:uroporphyrin-III C-methyltransferase, EC 1.3.1.76
   Precorrin 2 + NAD → Sirohydrochlorin + NADH + 2 H+  (cytosol)

7. S-Adenosyl-L-methionine:uroporphyrin-III C-methyltransferase, EC 4.99.1.4
   Sirohydrochlorin + Fe2+ → 2 H+ + Siroheme  (cytosol)

8. ATP:cobinamide Cobeta-adenosyltransferase, EC 2.5.1.17
   ATP + H+ + Cobinamide → Triphosphate + Adenosyl cobinamide  (cytosol)

9. Adenosyl cobinamide kinase, EC 2.7.1.156
   Adenosyl cobinamide + ATP → Adenosyl cobinamide phosphate + ADP + H+  (cytosol)

10. Adenosyl cobinamide phosphate guanyltransferase, EC 2.7.7.62
   GTP + Adenosyl cobinamide phosphate → Adenosylcobinamide-GDP + PPi + H+  (cytosol)

11. Adenosylcobalamin 5'-phosphate synthase, EC 2.7.8.26
   alpha-Ribazole + Adenosylcobinamide-GDP → H+ + GMP + Calomide  (cytosol)

12. Nicotinate-nucleotide:dimethylbenzimidazole phospho-D-ribosyltransferase, EC 2.4.2.21
   Nicotinate ribonucleotide + Dimethylbenzimidazole → H+ + Niacin + alpha-Ribazole 5'-phosphate  (cytosol)

13. alpha-ribazole 5-phosphate phosphatase, EC 3.1.3.73
   alpha-Ribazole 5'-phosphate + H2O → alpha-Ribazole + Phosphate  (cytosol)